iHsaEC21_clean (MSBIDynamics/HMPV-Host-VBOF): Selenocompound metabolism
Organism: an organism or community that the file does not name
4 reactions and 6 genes.
The model file names no subsystems; reactions are grouped by the subsystem or pathway that their identifiers have in BiGG, VMH, KEGG or MetaCyc, so a group may be only a fragment of its pathway.

1. RXN-10038 (RXN_45_10038), EC 2.7.1.164
   an L-seryl-[tRNAsec] + ATP <-> an O-phospho-L-seryl-[tRNASec] + ADP + H+  (CCO-CYTOSOL)
   Genes: PSTK

2. RXN-10039 (RXN_45_10039), EC 2.9.1.2
   an O-phospho-L-seryl-[tRNASec] + selenophosphate + H2O <-> an L-selenocysteinyl-[tRNAsec] + 2 Phosphate  (CCO-CYTOSOL)
   Genes: SEPSECS

3. SELENOCYSTEINE-LYASE-RXN (SELENOCYSTEINE_45_LYASE_45_RXN), EC 4.4.1.16
   a reduced unknown electron carrier + L-selenocysteine <-> an oxidized unknown electron carrier + L-alanine + selenide + 2 H+  (CCO-CYTOSOL)
   Genes: SCLY

4. 2.7.9.3-RXN (2_46_7_46_9_46_3_45_RXN)
   selenide + H2O + ATP <-> selenophosphate + Phosphate + AMP  (CCO-CYTOSOL)
   Genes: SEPHS2 or SEPHS1 or HS17663

Genes: SEPSECS, PSTK, SCLY, SEPHS2, SEPHS1, HS17663